E. coli iJR904 (bioasp/meneco-pp): Exchange/demand reaction
Organism: an organism or community that the file does not name
125 reactions.
The model file names no subsystems; reactions are grouped by the subsystem or pathway that their identifiers have in BiGG, VMH, KEGG or MetaCyc, so a group may be only a fragment of its pathway.

Boundary reactions, extraorganism, both ways: (S)-Propane-1,2-diol; 1,5-Diaminopentane; Meso-2,6-Diaminoheptanedioate; 2-Dehydro-3-deoxy-D-gluconate; 4-Aminobutanoate; Acetate; Acetoacetate; Acetaldehyde; N-Acetyl-D-glucosamine; N-Acetyl-D-mannosamine; N-Acetylneuraminate; Adenine; Adenosine; 2-Oxoglutarate; ala-D; ala-L; Allantoin; AMP C10H12N5O7P; arab-L; arg-L; asn-L; asp-L; Cob(I)alamin; Choline C5H14NO; Citrate; L-Carnitine; Cytosine; Cyanate; cys-L; Cytidine; dad-2; Deoxycytidine; Deoxyguanosine; Deoxyinosine; Dimethyl sulfide; Dimethyl sulfoxide; Deoxyuridine; Ethanol; Fe2+; D-Fructose; fuc1p-L; fuc-L; D-Glucose 6-phosphate; D-Galactose; galct-D; galctn-D; Galactitol; D-Galacturonate; D-Glucosamine; Gamma-butyrobetaine; D-Gluconate; D-Glucarate; D-Glucuronate; gln-L; glu-L; Glycine; Glycine betaine; Glycerol 3-phosphate; Glycerol; Glycolate C2H3O3; Guanosine; Guanine; H2O; H+; Hexadecanoate (n-C16:0); his-L; Hypoxanthine; idon-L; ile-L; Indole; Inosine; Potassium; lac-D; lac-L; Lactose C12H22O11; lys-L; mal-L; Maltose C12H22O11; Maltohexaose; Maltotriose C18H32O16; D-Mannose 6-phosphate; D-Mannose; Melibiose C12H22O11; met-D; met-L; D-Mannitol; Nicotinate; NMN C11H14N2O8P; Nitrite; Nitrate; O2; Octadecanoate (n-C18:0); Ornithine; phe-L; Phosphate; (R)-Pantothenate; Phenylpropanoate; pro-L; Putrescine; Pyruvate; rib-D; L-Rhamnose; sbt-D; ser-D; Sulfate; Spermidine; Succinate; Sucrose C12H22O11; Taurine C2H7NO3S; Thiamin; thr-L; Thymidine C10H14N2O5; Trimethylamine; Trimethylamine N-oxide; Trehalose; trp-L; Tetradecanoate (n-C14:0); tyr-L; Uracil; Urea CH4N2O; Uridine; val-L; Xanthine; Xanthosine; xyl-D.